Peptide metabolism in an organism or community that the file does not name
Subsystem of EhellemSwiss (maureencarey/paradigm), a genome-scale metabolic model of an organism or community that the file does not name. It holds 3 reactions.
The model file names no subsystems; reactions are grouped by the subsystem or pathway that their identifiers have in BiGG, VMH, KEGG or MetaCyc, so a group may be only a fragment of its pathway.

1. Metabolism (Formation/Degradation) of TyrPhetyr (TYRPHETYRr)
   2 H2O + Tyrosyl-Phenylalanyl-Tyrosine -> L-Phenylalanine + 2 L-Tyrosine  (cytoplasm)

2. Metabolism (Formation/Degradation) of PheSerTrp (PHESERTRPr)
   2 H2O + Phenylalanyl-Seryl-Tryptophan -> L-Phenylalanine + L-Serine + L-Tryptophan  (cytoplasm)

3. Metabolism (Formation/Degradation) of PhePheAsn (PHEPHEASNr)
   2 H2O + Phenylalanyl-Phenylalaninyl-Asparagine -> L-Asparagine + 2 L-Phenylalanine  (cytoplasm)